AGORA2 Blautia wexlerae AGR2146: Nucleotide interconversion
Organism: Blautia wexlerae AGR2146
44 reactions and 36 genes.

1. 2,3-Cyclic UMP 3-nucleotidohydrolase (23PDE2), EC 3.1.4.16
   2,3-cyclic UMP(1-) + H2O => 3-UMP(2-) + H+  (cytosol)
   Genes: G599_RS18295

2. 2,3-Cyclic CMP 3-nucleotidohydrolase (23PDE4), EC 3.1.4.16
   2,3-Cyclic CMP + H2O => 3-cmp + H+  (cytosol)
   Genes: G599_RS18295

3. 2,3-Cyclic AMP 3-nucleotidohydrolase (23PDE7), EC 3.1.4.16
   2,3-Cyclic AMP + H2O => 3-AMP(2-) + H+  (cytosol)
   Genes: G599_RS18295

4. 2,3-Cyclic GMP 3-nucleotidohydrolase (23PDE9), EC 3.1.4.16
   2,3-Cyclic GMP + H2O => 3-GMP + H+  (cytosol)
   Genes: G599_RS18295

5. Adenylate Kinase (ADK1), EC 2.7.4.3
   AMP + ATP <=> 2 ADP  (cytosol)
   Genes: G599_RS0101425

6. ADPribose Diphosphatase (ADPRDP), EC 3.6.1.13
   ADPribose + H2O => AMP + 2 H+ + alpha-D-Ribose 5-phosphate  (cytosol)
   Genes: G599_RS0113120

7. Adenylosuccinate Synthase (ADSS), EC 6.3.4.4
   L-aspartate + GTP + IMP => N6-(1,2-Dicarboxyethyl)-AMP + GDP + 2 H+ + phosphate  (cytosol)
   Genes: G599_RS0107495

8. 3, 5-Bisphosphate Nucleotidase (BPNT), EC 3.1.3.7, 3.1.3.97
   H2O + adenosine 3,5-bismonophosphate(4-) => AMP + phosphate  (cytosol)

9. ATPcytidine 5-Phosphotransferase (CYTDK1), EC 2.7.1.213, 2.7.1.48
   ATP + Cytidine => ADP + CMP + H+  (cytosol)
   Genes: G599_RS0103215

10. cytidine kinase (GTP) (CYTDK2), EC 2.7.1.213, 2.7.1.48
   Cytidine + GTP => CMP + GDP + H+  (cytosol)
   Genes: G599_RS0103215

11. ITPcytidine 5-phosphotransferase (CYTDK3), EC 2.7.4.14
   Cytidine + ITP(3-) => CMP + H+ + IDP(3-)  (cytosol)
   Genes: G599_RS0111490 or G599_RS0106990 or G599_RS0104685 or G599_RS0104590 or G599_RS0107170 or G599_RS0104245 or G599_RS0109095 or G599_RS0100790 or G599_RS0102940

12. Cytidylate Kinase (CMP) (CYTK1), EC 2.7.4.14, 2.7.4.25
   ATP + CMP <=> ADP + CDP  (cytosol)
   Genes: G599_RS0102940 or G599_RS0107170 or G599_RS0104245 or G599_RS0100790 or G599_RS0109095 or G599_RS0104685 or G599_RS0104590 or G599_RS0111490 or G599_RS0106990

13. Cytidylate Kinase (dCMP) (CYTK2), EC 2.7.4.13, 2.7.4.14, 2.7.4.25
   ATP + dCMP <=> ADP + dCDP  (cytosol)
   Genes: G599_RS0111490 or G599_RS0106990 or G599_RS0104685 or G599_RS0104590 or G599_RS0102940 or G599_RS0104245 or G599_RS0107170 or G599_RS0109095 or G599_RS0100790

14. Deoxyguanylate Kinase (dGMP:ATP) (DGK1), EC 2.7.4.12, 2.7.4.13, 2.7.4.8
   ATP + dGMP <=> ADP + dGDP  (cytosol)
   Genes: G599_RS0117535 or G599_RS0113890

15. Deoxyuridine Phosphorylase (DURIPP), EC 2.4.2.1, 2.4.2.2, 2.4.2.3, 2.4.2.4
   Deoxyuridine + phosphate <=> 2-Deoxy-D-ribose 1-phosphate + uracil  (cytosol)
   Genes: G599_RS0115920

16. IMP Dehydrogenase (IMPD), EC 1.1.1.205
   H2O + IMP + NAD+ => H+ + NADH + Xanthosine 5-phosphate  (cytosol)
   Genes: G599_RS0101085 or G599_RS0106185

17. GMP Synthase (GMPS2), EC 6.3.5.2
   ATP + L-glutamine + H2O + Xanthosine 5-phosphate => AMP + L-glutamate + GMP + 2 H+ + Diphosphate  (cytosol)
   Genes: G599_RS0114665 or G599_RS0108785

18. Guanylate Kinase (GMP:ATP) (GK1), EC 2.7.4.8
   ATP + GMP <=> ADP + GDP  (cytosol)
   Genes: G599_RS0113890 or G599_RS0117535

19. guanylate kinase (GMPdATP) (GK2), EC 2.7.4.8
   dATP + GMP <=> dADP + GDP  (cytosol)
   Genes: G599_RS0117535 or G599_RS0113890

20. ATP:AMP Phosphotransferase Ec:2.7.4.11 (r0345)
   ATP + dAMP(2-) <=> ADP + dADP  (cytosol)
   Genes: G599_RS0101425

21. 5-Nucleotidase (GMP) (NTD9), EC 3.1.3.5
   GMP + H2O => Guanosine + phosphate  (cytosol)
   Genes: G599_RS0101720 or G599_RS18725

22. 5-Nucleotidase (XMP) (NTD10), EC 3.1.3.5
   H2O + Xanthosine 5-phosphate => phosphate + xanthosine  (cytosol)
   Genes: G599_RS18725 or G599_RS0101720

23. Purine-Nucleoside Phosphorylase (Xanthosine) (PUNP7), EC 2.4.2.-, 2.4.2.1
   phosphate + xanthosine <=> alpha-D-Ribose 1-phosphate + Xanthine  (cytosol)
   Genes: G599_RS0115920

24. Purine-Nucleoside Phosphorylase (Adenosine) (PUNP1), EC 2.4.2.1
   Adenosine + phosphate <=> Adenine + alpha-D-Ribose 1-phosphate  (cytosol)
   Genes: G599_RS0115920

25. adenine deaminase (ADD), EC 3.5.4.2
   Adenine + H2O + H+ => Hypoxanthine + Ammonium  (cytosol)
   Genes: G599_RS0106040

26. hypoxanthine dehydrogenase (HXAND), EC 1.17.1.4
   H2O + Hypoxanthine + NAD+ => H+ + NADH + Xanthine  (cytosol)
   Genes: (G599_RS0102730 or G599_RS0102740) or (G599_RS0102725 or G599_RS0102935) or G599_RS0102720

27. Nucleoside-Diphosphate Kinase (ATP:GDP) (NDPK1), EC 2.7.4.6
   ATP + GDP <=> ADP + GTP  (cytosol)

28. Nucleoside-Diphosphate Kinase (ATP:UDP) (NDPK2), EC 2.7.4.6
   ATP + UDP <=> ADP + UTP  (cytosol)

29. CTP Synthase (NH3) (CTPS1), EC 6.3.4.2
   ATP + Ammonium + UTP => ADP + CTP + 2 H+ + phosphate  (cytosol)
   Genes: G599_RS0110095

30. ribonucleoside-triphosphate reductase (CTP) (RNTR3), EC 1.17.4.2
   CTP + Reduced thioredoxin => dCTP + H2O + Oxidized thioredoxin  (cytosol)
   Genes: G599_RS0101165 or G599_RS0101075

31. UTPcytidine 5-phosphotransferase (CYTDK4), EC 2.7.1.48
   Cytidine + UTP => CMP + H+ + UDP  (cytosol)
   Genes: G599_RS0103215

32. ribonucleoside-triphosphate reductase (UTP) (RNTR4), EC 1.17.4.2
   Reduced thioredoxin + UTP => dUTP + H2O + Oxidized thioredoxin  (cytosol)
   Genes: G599_RS0101165 or G599_RS0101075

33. 5-Nucleotidase (dAMP) (NTD6), EC 3.1.3.5, 3.1.3.89
   dAMP(2-) + H2O => 2-deoxyadenosine + phosphate  (cytosol)
   Genes: G599_RS18725 or G599_RS0101720

34. 5-Nucleotidase (AMP) (NTD7), EC 3.1.3.5
   AMP + H2O => Adenosine + phosphate  (cytosol)
   Genes: G599_RS0101720 or G599_RS18725

35. 5-Nucleotidase (dGMP) (NTD8), EC 3.1.3.5, 3.1.3.89
   dGMP + H2O => Deoxyguanosine + phosphate  (cytosol)
   Genes: G599_RS18725 or G599_RS0101720

36. ribonucleoside-triphosphate reductase (ATP) (RNTR1), EC 1.17.4.2
   ATP + Reduced thioredoxin => dATP + H2O + Oxidized thioredoxin  (cytosol)
   Genes: G599_RS0101075 or G599_RS0101165

37. ribonucleoside-triphosphate reductase (GTP) (RNTR2), EC 1.17.4.2
   GTP + Reduced thioredoxin => dGTP + H2O + Oxidized thioredoxin  (cytosol)
   Genes: G599_RS0101165 or G599_RS0101075

38. Nucleoside triphosphate tripolyhydrolase (NTPTP1), EC 3.1.5.1
   dGTP + H2O => Deoxyguanosine + triphosphate(5-)  (cytosol)
   Genes: G599_RS0103240

39. adenylate kinase (Inorganic triphosphate) (ADK2), EC 2.7.4.3
   AMP + triphosphate(5-) <=> ADP + Diphosphate  (cytosol)
   Genes: G599_RS0101425

40. Sulfate Adenylyltransferase (SADT), EC 2.7.7.4
   ATP + H+ + sulfate => 5-adenylyl sulfate(2-) + Diphosphate  (cytosol)
   Genes: G599_RS0113255 or G599_RS18865

41. Thymidylate Synthase (TMDS), EC 2.1.1.45
   dUMP + 5,10-Methylenetetrahydrofolate => 7,8-Dihydrofolate + dTMP  (cytosol)
   Genes: G599_RS0112070

42. DTMP Kinase (DTMPK), EC 2.7.4.12, 2.7.4.13, 2.7.4.9
   ATP + dTMP => ADP + dTDP  (cytosol)

43. Nucleoside-Diphosphate Kinase (ATP:dTDP) (NDPK4), EC 2.7.4.6
   ATP + dTDP <=> ADP + dTTP  (cytosol)

44. UMP Kinase (UMPK), EC 2.7.4.14, 2.7.4.22, 2.7.4.4
   ATP + UMP <=> ADP + UDP  (cytosol)

Genes: G599_RS18295, G599_RS0106040, G599_RS0101425, G599_RS0113120, G599_RS0107495, G599_RS0110095, G599_RS0103215, G599_RS0111490, G599_RS0106990, G599_RS0104685, G599_RS0104590, G599_RS0107170, G599_RS0104245, G599_RS0109095, G599_RS0100790, G599_RS0102940, G599_RS0117535, G599_RS0113890, G599_RS0115920, G599_RS0114665, G599_RS0108785, G599_RS0102730, G599_RS0102740, G599_RS0102725, G599_RS0102935, G599_RS0102720, G599_RS0101085, G599_RS0106185, G599_RS18725, G599_RS0101720, G599_RS0103240, G599_RS0101075, G599_RS0101165, G599_RS0113255, G599_RS18865, G599_RS0112070